One subsystem of EMBL GEMs Corynebacterium glucuronolyticum DSM 44120, a genome-scale metabolic model of Corynebacterium glucuronolyticum DSM 44120: 4 reactions and 6 genes.
The model file names no subsystems; reactions are grouped by the subsystem or pathway that their identifiers have in BiGG, VMH, KEGG or MetaCyc, so a group may be only a fragment of its pathway.

reaction | equation | compartment | EC | gene rule | PMID
Hydroxyacylglutathione hydrolase | H2O + (R)-S-Lactoylglutathione => Reduced glutathione + H+ + D-Lactate | cytosol | 3.1.2.6 | CGLUCO_RS05830 [WP_005396195_1] or CGLUCO_RS01530 [WP_084036037_1] or CGLUCO_RS07000 [WP_084036306_1] | -
Lacaldehyde reductase (R-propane-1,2-diol forming) | H+ + D-Lactaldehyde + NADH <=> (R)-Propane-1,2-diol + NAD+ | cytosol | 1.1.1.77 | - | -
Methylglyoxal synthase | Dihydroxyacetone phosphate => Methylglyoxal + Phosphate | cytosol | 4.2.3.3 | CGLUCO_RS05860 [WP_005396202_1] (can also be spontaneous) | -
Aldose reductase (methylglyoxal) | H+ + Methylglyoxal + NADPH => Acetol + NADP+ | cytosol | 1.1.1.- | CGLUCO_RS03980 [WP_005395754_1] or mgrA [WP_034989650_1] | -

Genes: CGLUCO_RS03980, mgrA, CGLUCO_RS05830, CGLUCO_RS01530, CGLUCO_RS07000, CGLUCO_RS05860

Subsystem: Methylglyoxal Metabolism